One subsystem of 400673.7 (emmamglass/PATHGENN), a genome-scale metabolic model of Legionella pneumophila str. Corby: 3 reactions and 2 genes.
The model file names no subsystems; reactions are grouped by the subsystem or pathway that their identifiers have in BiGG, VMH, KEGG or MetaCyc, so a group may be only a fragment of its pathway.
Identifiers like lpc:LPC_3213 are KEGG genes, often of other species, which seem to stand in for this genome's matching genes.

1. Primary-Amine Oxidase, EC 1.4.3.21
   N-Methylputrescine + O2 => 1-Methylpyrrolinium + NH3 + H2O2  (cytosol)
   Genes: lpc:LPC_3213

2. Primary-Amine Oxidase, EC 1.4.3.21
   Cadaverine + H2O + O2 => 5-Aminopentanal + NH3 + H2O2  (cytosol)
   Genes: lpc:LPC_3213

3. Putrescine:putrescine 4-aminobutyltransferase (ammonia-forming), EC 2.5.1.44
   2 Putrescine <=> Homospermidine + NH3  (cytosol)
   Genes: lpc:LPC_1979

Genes: lpc:LPC_3213, lpc:LPC_1979

Subsystem: Tropane, piperidine and pyridine alkaloid biosynthesis